784.27 (emmamglass/PATHGENN): Lysine biosynthesis
Organism: Orientia tsutsugamushi
6 reactions and 6 genes.
The model file names no subsystems; reactions are grouped by the subsystem or pathway that their identifiers have in BiGG, VMH, KEGG or MetaCyc, so a group may be only a fragment of its pathway.
Identifiers like ott:OTT_1874 are KEGG genes, often of other species, which seem to stand in for this genome's matching genes.

1. Udp-N-Acetylmuramoyl-L-Alanyl-D-Glutamate:(L)-Meso-2,6-Diaminoheptanedioate Gamma-Ligase (Adp-Forming) (rxn02011_c), EC 6.3.2.13
   meso-2,6-Diaminopimelate + UDP-N-acetylmuramoyl-L-alanyl-D-glutamate + ATP -> UDP-N-acetylmuramoyl-L-alanyl-D-gamma-glutamyl-meso-2-6-diaminopimelate + ADP + Phosphate + H+  (cytosol)
   Genes: ott:OTT_1874

2. UDP-N-acetylmuramoyl-L-alanyl-D-glutamyl-meso-2,6-diaminopimeloyl-D-alanyl-D-alanine synthetase (rxn13914_c), EC 6.3.2.10, 6.3.2.15
   Ala-Ala + UDP-N-acetylmuramoyl-L-alanyl-D-gamma-glutamyl-meso-2-6-diaminopimelate + ATP <-> UDP-N-acetylmuramoyl-L-alanyl-D-glutamyl-6-carboxy-L-lysyl-D-alanyl- D-alanine + ADP + Phosphate + H+  (cytosol)
   Genes: ott:OTT_1873 or slac:SKTS_14590

3. (S)-2,3,4,5-tetrahydropyridine-2,6-dicarboxylate:NAD(P)+ oxidoreductase (rxn27816_c), EC 1.3.1.26
   tetrahydrodipicolinate + NAD <-> Dihydrodipicolinate + NADH + H+  (cytosol)
   Genes: ots:OTBS_0446

4. (S)-2,3,4,5-tetrahydropyridine-2,6-dicarboxylate:NAD(P)+ oxidoreductase (rxn27815_c), EC 1.3.1.26
   NADP + tetrahydrodipicolinate <-> NADPH + H+ + Dihydrodipicolinate  (cytosol)
   Genes: ots:OTBS_0446

5. Succinyl-Coa:2,3,4,5-Tetrahydropyridine-2,6-Dicarboxylate N-Succinyltransferase (rxn03031_c), EC 2.3.1.117
   H2O + Succinyl-CoA + tetrahydrodipicolinate <-> N-Succinyl-L-2-amino-6-oxopimelate + CoA  (cytosol)
   Genes: ott:OTT_1615

6. N-Succinyl-LL-2,6-diaminoheptanedioate amidohydrolase (rxn01973_c), EC 3.5.1.18
   N-Succinyl-L-2,6-diaminopimelate + H2O <-> LL-2,6-Diaminopimelate + Succinate  (cytosol)
   Genes: ots:OTBS_0555